Shigellosis - Escherichia coli O44:H18 042 (EAEC)
KEGG pathway elo05131
Organism: Escherichia coli O44:H18 042 (EAEC) (Prokaryotes > Bacteria > Enterobacteria > Escherichia)
The steps and any description are KEGG's general ones. This genome's genes are matched to them by orthology.
Class: Human Diseases > Infectious disease: bacterial

## Genes
lafA (EC042_0280): lateral flagellar flagellin (FliC-like) [K02406]
fliC (EC042_2084): flagellin [K02406]
EC042_3058: type III secretion system protein [K03221]
EC042_0141: fimbrial protein [K07345]
EC042_1639: fimbrial protein [K07345]
aaspA (EC042_3694): fimbrial protein [K07345]
lpfA (EC042_4084): putative major fimbrial subunit [K07345]
set1A (EC042_4593B): enterotoxin 1 [K11011]
set1B (EC042_4593A): enterotoxin 1 [K11012]
EC042_4008: putative cell invasion type III effector protein [K13285]
EC042_4010: putative cell invasion type III effector protein [K13287]
eprJ (EC042_3057): type III secretion system protein [K22487]
